Model Exported from COBRA Toolbox (emilpaulitz/PCM): Reactions with no subsystem (part 2 of 14)
Organism: Arabidopsis thaliana
2315 reactions and 1010 genes.

- 5 H+ + NADH + Ubiquinone -> pmet_cplx1_m in the mitochondrion. NADH dehydrogenase (Q) (arm), encoded by (ATMG01275 and ATMG00285 and ATMG00990 and nad4 [ATMG00580] and ATMG00513 and nad6 [ATMG00270] and nad7 [ATMG00510] and ATMG00070 and EMB1467 [AT5G37510] and AT5G11770 and AT1G79010 and CI51 [AT5G08530] and AT4G02580) or (ATMG01120 and ATMG00285 and ATMG00990 and nad4 [ATMG00580] and ATMG00513 and nad6 [ATMG00270] and nad7 [ATMG00510] and ATMG00070 and EMB1467 [AT5G37510] and AT5G11770 and AT1G79010 and CI51 [AT5G08530] and AT4G02580) or (ATMG00516 and ATMG00285 and ATMG00990 and nad4 [ATMG00580] and ATMG00513 and nad6 [ATMG00270] and nad7 [ATMG00510] and ATMG00070 and EMB1467 [AT5G37510] and AT5G11770 and AT1G79010 and CI51 [AT5G08530] and AT4G02580) or (ATMG01275 and ATMG01320 and ATMG00990 and nad4 [ATMG00580] and ATMG00513 and nad6 [ATMG00270] and nad7 [ATMG00510] and ATMG00070 and EMB1467 [AT5G37510] and AT5G11770 and AT1G79010 and CI51 [AT5G08530] and AT4G02580) or (ATMG01120 and ATMG01320 and ATMG00990 and nad4 [ATMG00580] and ATMG00513 and nad6 [ATMG00270] and nad7 [ATMG00510] and ATMG00070 and EMB1467 [AT5G37510] and AT5G11770 and AT1G79010 and CI51 [AT5G08530] and AT4G02580) or (ATMG00516 and ATMG01320 and ATMG00990 and nad4 [ATMG00580] and ATMG00513 and nad6 [ATMG00270] and nad7 [ATMG00510] and ATMG00070 and EMB1467 [AT5G37510] and AT5G11770 and AT1G79010 and CI51 [AT5G08530] and AT4G02580) or (ATMG01275 and ATMG00285 and ATMG00990 and nad4L [ATMG00650] and ATMG00513 and nad6 [ATMG00270] and nad7 [ATMG00510] and ATMG00070 and EMB1467 [AT5G37510] and AT5G11770 and AT1G79010 and CI51 [AT5G08530] and AT4G02580) or (ATMG01120 and ATMG00285 and ATMG00990 and nad4L [ATMG00650] and ATMG00513 and nad6 [ATMG00270] and nad7 [ATMG00510] and ATMG00070 and EMB1467 [AT5G37510] and AT5G11770 and AT1G79010 and CI51 [AT5G08530] and AT4G02580) or (ATMG00516 and ATMG00285 and ATMG00990 and nad4L [ATMG00650] and ATMG00513 and nad6 [ATMG00270] and nad7 [ATMG00510] and ATMG00070 and EMB1467 [AT5G37510] and AT5G11770 and AT1G79010 and CI51 [AT5G08530] and AT4G02580) or (ATMG01275 and ATMG01320 and ATMG00990 and nad4L [ATMG00650] and ATMG00513 and nad6 [ATMG00270] and nad7 [ATMG00510] and ATMG00070 and EMB1467 [AT5G37510] and AT5G11770 and AT1G79010 and CI51 [AT5G08530] and AT4G02580) or (ATMG01120 and ATMG01320 and ATMG00990 and nad4L [ATMG00650] and ATMG00513 and nad6 [ATMG00270] and nad7 [ATMG00510] and ATMG00070 and EMB1467 [AT5G37510] and AT5G11770 and AT1G79010 and CI51 [AT5G08530] and AT4G02580) or (ATMG00516 and ATMG01320 and ATMG00990 and nad4L [ATMG00650] and ATMG00513 and nad6 [ATMG00270] and nad7 [ATMG00510] and ATMG00070 and EMB1467 [AT5G37510] and AT5G11770 and AT1G79010 and CI51 [AT5G08530] and AT4G02580) or (ATMG01275 and ATMG00285 and ATMG00990 and nad4 [ATMG00580] and ATMG00665 and nad6 [ATMG00270] and nad7 [ATMG00510] and ATMG00070 and EMB1467 [AT5G37510] and AT5G11770 and AT1G79010 and CI51 [AT5G08530] and AT4G02580) or (ATMG01120 and ATMG00285 and ATMG00990 and nad4 [ATMG00580] and ATMG00665 and nad6 [ATMG00270] and nad7 [ATMG00510] and ATMG00070 and EMB1467 [AT5G37510] and AT5G11770 and AT1G79010 and CI51 [AT5G08530] and AT4G02580) or (ATMG00516 and ATMG00285 and ATMG00990 and nad4 [ATMG00580] and ATMG00665 and nad6 [ATMG00270] and nad7 [ATMG00510] and ATMG00070 and EMB1467 [AT5G37510] and AT5G11770 and AT1G79010 and CI51 [AT5G08530] and AT4G02580) or (ATMG01275 and ATMG01320 and ATMG00990 and nad4 [ATMG00580] and ATMG00665 and nad6 [ATMG00270] and nad7 [ATMG00510] and ATMG00070 and EMB1467 [AT5G37510] and AT5G11770 and AT1G79010 and CI51 [AT5G08530] and AT4G02580) or (ATMG01120 and ATMG01320 and ATMG00990 and nad4 [ATMG00580] and ATMG00665 and nad6 [ATMG00270] and nad7 [ATMG00510] and ATMG00070 and EMB1467 [AT5G37510] and AT5G11770 and AT1G79010 and CI51 [AT5G08530] and AT4G02580) or (ATMG00516 and ATMG01320 and ATMG00990 and nad4 [ATMG00580] and ATMG00665 and nad6 [ATMG00270] and nad7 [ATMG00510] and ATMG00070 and EMB1467 [AT5G37510] and AT5G11770 and AT1G79010 and CI51 [AT5G08530] and AT4G02580) or (ATMG01275 and ATMG00285 and ATMG00990 and nad4L [ATMG00650] and ATMG00665 and nad6 [ATMG00270] and nad7 [ATMG00510] and ATMG00070 and EMB1467 [AT5G37510] and AT5G11770 and AT1G79010 and CI51 [AT5G08530] and AT4G02580) or (ATMG01120 and ATMG00285 and ATMG00990 and nad4L [ATMG00650] and ATMG00665 and nad6 [ATMG00270] and nad7 [ATMG00510] and ATMG00070 and EMB1467 [AT5G37510] and AT5G11770 and AT1G79010 and CI51 [AT5G08530] and AT4G02580) or (ATMG00516 and ATMG00285 and ATMG00990 and nad4L [ATMG00650] and ATMG00665 and nad6 [ATMG00270] and nad7 [ATMG00510] and ATMG00070 and EMB1467 [AT5G37510] and AT5G11770 and AT1G79010 and CI51 [AT5G08530] and AT4G02580) or (ATMG01275 and ATMG01320 and ATMG00990 and nad4L [ATMG00650] and ATMG00665 and nad6 [ATMG00270] and nad7 [ATMG00510] and ATMG00070 and EMB1467 [AT5G37510] and AT5G11770 and AT1G79010 and CI51 [AT5G08530] and AT4G02580) or (ATMG01120 and ATMG01320 and ATMG00990 and nad4L [ATMG00650] and ATMG00665 and nad6 [ATMG00270] and nad7 [ATMG00510] and ATMG00070 and EMB1467 [AT5G37510] and AT5G11770 and AT1G79010 and CI51 [AT5G08530] and AT4G02580) or (ATMG00516 and ATMG01320 and ATMG00990 and nad4L [ATMG00650] and ATMG00665 and nad6 [ATMG00270] and nad7 [ATMG00510] and ATMG00070 and EMB1467 [AT5G37510] and AT5G11770 and AT1G79010 and CI51 [AT5G08530] and AT4G02580) or (ATMG01275 and ATMG00285 and ATMG00990 and nad4 [ATMG00580] and ATMG00060 and nad6 [ATMG00270] and nad7 [ATMG00510] and ATMG00070 and EMB1467 [AT5G37510] and AT5G11770 and AT1G79010 and CI51 [AT5G08530] and AT4G02580) or (ATMG01120 and ATMG00285 and ATMG00990 and nad4 [ATMG00580] and ATMG00060 and nad6 [ATMG00270] and nad7 [ATMG00510] and ATMG00070 and EMB1467 [AT5G37510] and AT5G11770 and AT1G79010 and CI51 [AT5G08530] and AT4G02580) or (ATMG00516 and ATMG00285 and ATMG00990 and nad4 [ATMG00580] and ATMG00060 and nad6 [ATMG00270] and nad7 [ATMG00510] and ATMG00070 and EMB1467 [AT5G37510] and AT5G11770 and AT1G79010 and CI51 [AT5G08530] and AT4G02580) or (ATMG01275 and ATMG01320 and ATMG00990 and nad4 [ATMG00580] and ATMG00060 and nad6 [ATMG00270] and nad7 [ATMG00510] and ATMG00070 and EMB1467 [AT5G37510] and AT5G11770 and AT1G79010 and CI51 [AT5G08530] and AT4G02580) or (ATMG01120 and ATMG01320 and ATMG00990 and nad4 [ATMG00580] and ATMG00060 and nad6 [ATMG00270] and nad7 [ATMG00510] and ATMG00070 and EMB1467 [AT5G37510] and AT5G11770 and AT1G79010 and CI51 [AT5G08530] and AT4G02580) or (ATMG00516 and ATMG01320 and ATMG00990 and nad4 [ATMG00580] and ATMG00060 and nad6 [ATMG00270] and nad7 [ATMG00510] and ATMG00070 and EMB1467 [AT5G37510] and AT5G11770 and AT1G79010 and CI51 [AT5G08530] and AT4G02580) or (ATMG01275 and ATMG00285 and ATMG00990 and nad4L [ATMG00650] and ATMG00060 and nad6 [ATMG00270] and nad7 [ATMG00510] and ATMG00070 and EMB1467 [AT5G37510] and AT5G11770 and AT1G79010 and CI51 [AT5G08530] and AT4G02580) or (ATMG01120 and ATMG00285 and ATMG00990 and nad4L [ATMG00650] and ATMG00060 and nad6 [ATMG00270] and nad7 [ATMG00510] and ATMG00070 and EMB1467 [AT5G37510] and AT5G11770 and AT1G79010 and CI51 [AT5G08530] and AT4G02580) or (ATMG00516 and ATMG00285 and ATMG00990 and nad4L [ATMG00650] and ATMG00060 and nad6 [ATMG00270] and nad7 [ATMG00510] and ATMG00070 and EMB1467 [AT5G37510] and AT5G11770 and AT1G79010 and CI51 [AT5G08530] and AT4G02580) or (ATMG01275 and ATMG01320 and ATMG00990 and nad4L [ATMG00650] and ATMG00060 and nad6 [ATMG00270] and nad7 [ATMG00510] and ATMG00070 and EMB1467 [AT5G37510] and AT5G11770 and AT1G79010 and CI51 [AT5G08530] and AT4G02580) or (ATMG01120 and ATMG01320 and ATMG00990 and nad4L [ATMG00650] and ATMG00060 and nad6 [ATMG00270] and nad7 [ATMG00510] and ATMG00070 and EMB1467 [AT5G37510] and AT5G11770 and AT1G79010 and CI51 [AT5G08530] and AT4G02580) or (ATMG00516 and ATMG01320 and ATMG00990 and nad4L [ATMG00650] and ATMG00060 and nad6 [ATMG00270] and nad7 [ATMG00510] and ATMG00070 and EMB1467 [AT5G37510] and AT5G11770 and AT1G79010 and CI51 [AT5G08530] and AT4G02580) or (ATMG01275 and ATMG00285 and ATMG00990 and nad4 [ATMG00580] and ATMG00513 and nad6 [ATMG00270] and nad7 [ATMG00510] and ATMG00070 and EMB1467 [AT5G37510] and AT5G11770 and AT1G16700 and CI51 [AT5G08530] and AT4G02580) or (ATMG01120 and ATMG00285 and ATMG00990 and nad4 [ATMG00580] and ATMG00513 and nad6 [ATMG00270] and nad7 [ATMG00510] and ATMG00070 and EMB1467 [AT5G37510] and AT5G11770 and AT1G16700 and CI51 [AT5G08530] and AT4G02580) or (ATMG00516 and ATMG00285 and ATMG00990 and nad4 [ATMG00580] and ATMG00513 and nad6 [ATMG00270] and nad7 [ATMG00510] and ATMG00070 and EMB1467 [AT5G37510] and AT5G11770 and AT1G16700 and CI51 [AT5G08530] and AT4G02580) or (ATMG01275 and ATMG01320 and ATMG00990 and nad4 [ATMG00580] and ATMG00513 and nad6 [ATMG00270] and nad7 [ATMG00510] and ATMG00070 and EMB1467 [AT5G37510] and AT5G11770 and AT1G16700 and CI51 [AT5G08530] and AT4G02580) or (ATMG01120 and ATMG01320 and ATMG00990 and nad4 [ATMG00580] and ATMG00513 and nad6 [ATMG00270] and nad7 [ATMG00510] and ATMG00070 and EMB1467 [AT5G37510] and AT5G11770 and AT1G16700 and CI51 [AT5G08530] and AT4G02580) or (ATMG00516 and ATMG01320 and ATMG00990 and nad4 [ATMG00580] and ATMG00513 and nad6 [ATMG00270] and nad7 [ATMG00510] and ATMG00070 and EMB1467 [AT5G37510] and AT5G11770 and AT1G16700 and CI51 [AT5G08530] and AT4G02580) or (ATMG01275 and ATMG00285 and ATMG00990 and nad4L [ATMG00650] and ATMG00513 and nad6 [ATMG00270] and nad7 [ATMG00510] and ATMG00070 and EMB1467 [AT5G37510] and AT5G11770 and AT1G16700 and CI51 [AT5G08530] and AT4G02580) or (ATMG01120 and ATMG00285 and ATMG00990 and nad4L [ATMG00650] and ATMG00513 and nad6 [ATMG00270] and nad7 [ATMG00510] and ATMG00070 and EMB1467 [AT5G37510] and AT5G11770 and AT1G16700 and CI51 [AT5G08530] and AT4G02580) or (ATMG00516 and ATMG00285 and ATMG00990 and nad4L [ATMG00650] and ATMG00513 and nad6 [ATMG00270] and nad7 [ATMG00510] and ATMG00070 and EMB1467 [AT5G37510] and AT5G11770 and AT1G16700 and CI51 [AT5G08530] and AT4G02580) or (ATMG01275 and ATMG01320 and ATMG00990 and nad4L [ATMG00650] and ATMG00513 and nad6 [ATMG00270] and nad7 [ATMG00510] and ATMG00070 and EMB1467 [AT5G37510] and AT5G11770 and AT1G16700 and CI51 [AT5G08530] and AT4G02580) or (ATMG01120 and ATMG01320 and ATMG00990 and nad4L [ATMG00650] and ATMG00513 and nad6 [ATMG00270] and nad7 [ATMG00510] and ATMG00070 and EMB1467 [AT5G37510] and AT5G11770 and AT1G16700 and CI51 [AT5G08530] and AT4G02580) or (ATMG00516 and ATMG01320 and ATMG00990 and nad4L [ATMG00650] and ATMG00513 and nad6 [ATMG00270] and nad7 [ATMG00510] and ATMG00070 and EMB1467 [AT5G37510] and AT5G11770 and AT1G16700 and CI51 [AT5G08530] and AT4G02580) or (ATMG01275 and ATMG00285 and ATMG00990 and nad4 [ATMG00580] and ATMG00665 and nad6 [ATMG00270] and nad7 [ATMG00510] and ATMG00070 and EMB1467 [AT5G37510] and AT5G11770 and AT1G16700 and CI51 [AT5G08530] and AT4G02580) or (ATMG01120 and ATMG00285 and ATMG00990 and nad4 [ATMG00580] and ATMG00665 and nad6 [ATMG00270] and nad7 [ATMG00510] and ATMG00070 and EMB1467 [AT5G37510] and AT5G11770 and AT1G16700 and CI51 [AT5G08530] and AT4G02580) or (ATMG00516 and ATMG00285 and ATMG00990 and nad4 [ATMG00580] and ATMG00665 and nad6 [ATMG00270] and nad7 [ATMG00510] and ATMG00070 and EMB1467 [AT5G37510] and AT5G11770 and AT1G16700 and CI51 [AT5G08530] and AT4G02580) or (ATMG01275 and ATMG01320 and ATMG00990 and nad4 [ATMG00580] and ATMG00665 and nad6 [ATMG00270] and nad7 [ATMG00510] and ATMG00070 and EMB1467 [AT5G37510] and AT5G11770 and AT1G16700 and CI51 [AT5G08530] and AT4G02580) or (ATMG01120 and ATMG01320 and ATMG00990 and nad4 [ATMG00580] and ATMG00665 and nad6 [ATMG00270] and nad7 [ATMG00510] and ATMG00070 and EMB1467 [AT5G37510] and AT5G11770 and AT1G16700 and CI51 [AT5G08530] and AT4G02580) or (ATMG00516 and ATMG01320 and ATMG00990 and nad4 [ATMG00580] and ATMG00665 and nad6 [ATMG00270] and nad7 [ATMG00510] and ATMG00070 and EMB1467 [AT5G37510] and AT5G11770 and AT1G16700 and CI51 [AT5G08530] and AT4G02580) or (ATMG01275 and ATMG00285 and ATMG00990 and nad4L [ATMG00650] and ATMG00665 and nad6 [ATMG00270] and nad7 [ATMG00510] and ATMG00070 and EMB1467 [AT5G37510] and AT5G11770 and AT1G16700 and CI51 [AT5G08530] and AT4G02580) or (ATMG01120 and ATMG00285 and ATMG00990 and nad4L [ATMG00650] and ATMG00665 and nad6 [ATMG00270] and nad7 [ATMG00510] and ATMG00070 and EMB1467 [AT5G37510] and AT5G11770 and AT1G16700 and CI51 [AT5G08530] and AT4G02580) or (ATMG00516 and ATMG00285 and ATMG00990 and nad4L [ATMG00650] and ATMG00665 and nad6 [ATMG00270] and nad7 [ATMG00510] and ATMG00070 and EMB1467 [AT5G37510] and AT5G11770 and AT1G16700 and CI51 [AT5G08530] and AT4G02580) or (ATMG01275 and ATMG01320 and ATMG00990 and nad4L [ATMG00650] and ATMG00665 and nad6 [ATMG00270] and nad7 [ATMG00510] and ATMG00070 and EMB1467 [AT5G37510] and AT5G11770 and AT1G16700 and CI51 [AT5G08530] and AT4G02580) or (ATMG01120 and ATMG01320 and ATMG00990 and nad4L [ATMG00650] and ATMG00665 and nad6 [ATMG00270] and nad7 [ATMG00510] and ATMG00070 and EMB1467 [AT5G37510] and AT5G11770 and AT1G16700 and CI51 [AT5G08530] and AT4G02580) or (ATMG00516 and ATMG01320 and ATMG00990 and nad4L [ATMG00650] and ATMG00665 and nad6 [ATMG00270] and nad7 [ATMG00510] and ATMG00070 and EMB1467 [AT5G37510] and AT5G11770 and AT1G16700 and CI51 [AT5G08530] and AT4G02580) or (ATMG01275 and ATMG00285 and ATMG00990 and nad4 [ATMG00580] and ATMG00060 and nad6 [ATMG00270] and nad7 [ATMG00510] and ATMG00070 and EMB1467 [AT5G37510] and AT5G11770 and AT1G16700 and CI51 [AT5G08530] and AT4G02580) or (ATMG01120 and ATMG00285 and ATMG00990 and nad4 [ATMG00580] and ATMG00060 and nad6 [ATMG00270] and nad7 [ATMG00510] and ATMG00070 and EMB1467 [AT5G37510] and AT5G11770 and AT1G16700 and CI51 [AT5G08530] and AT4G02580) or (ATMG00516 and ATMG00285 and ATMG00990 and nad4 [ATMG00580] and ATMG00060 and nad6 [ATMG00270] and nad7 [ATMG00510] and ATMG00070 and EMB1467 [AT5G37510] and AT5G11770 and AT1G16700 and CI51 [AT5G08530] and AT4G02580) or (ATMG01275 and ATMG01320 and ATMG00990 and nad4 [ATMG00580] and ATMG00060 and nad6 [ATMG00270] and nad7 [ATMG00510] and ATMG00070 and EMB1467 [AT5G37510] and AT5G11770 and AT1G16700 and CI51 [AT5G08530] and AT4G02580) or (ATMG01120 and ATMG01320 and ATMG00990 and nad4 [ATMG00580] and ATMG00060 and nad6 [ATMG00270] and nad7 [ATMG00510] and ATMG00070 and EMB1467 [AT5G37510] and AT5G11770 and AT1G16700 and CI51 [AT5G08530] and AT4G02580) or (ATMG00516 and ATMG01320 and ATMG00990 and nad4 [ATMG00580] and ATMG00060 and nad6 [ATMG00270] and nad7 [ATMG00510] and ATMG00070 and EMB1467 [AT5G37510] and AT5G11770 and AT1G16700 and CI51 [AT5G08530] and AT4G02580) or (ATMG01275 and ATMG00285 and ATMG00990 and nad4L [ATMG00650] and ATMG00060 and nad6 [ATMG00270] and nad7 [ATMG00510] and ATMG00070 and EMB1467 [AT5G37510] and AT5G11770 and AT1G16700 and CI51 [AT5G08530] and AT4G02580) or (ATMG01120 and ATMG00285 and ATMG00990 and nad4L [ATMG00650] and ATMG00060 and nad6 [ATMG00270] and nad7 [ATMG00510] and ATMG00070 and EMB1467 [AT5G37510] and AT5G11770 and AT1G16700 and CI51 [AT5G08530] and AT4G02580) or (ATMG00516 and ATMG00285 and ATMG00990 and nad4L [ATMG00650] and ATMG00060 and nad6 [ATMG00270] and nad7 [ATMG00510] and ATMG00070 and EMB1467 [AT5G37510] and AT5G11770 and AT1G16700 and CI51 [AT5G08530] and AT4G02580) or (ATMG01275 and ATMG01320 and ATMG00990 and nad4L [ATMG00650] and ATMG00060 and nad6 [ATMG00270] and nad7 [ATMG00510] and ATMG00070 and EMB1467 [AT5G37510] and AT5G11770 and AT1G16700 and CI51 [AT5G08530] and AT4G02580) or (ATMG01120 and ATMG01320 and ATMG00990 and nad4L [ATMG00650] and ATMG00060 and nad6 [ATMG00270] and nad7 [ATMG00510] and ATMG00070 and EMB1467 [AT5G37510] and AT5G11770 and AT1G16700 and CI51 [AT5G08530] and AT4G02580) or (ATMG00516 and ATMG01320 and ATMG00990 and nad4L [ATMG00650] and ATMG00060 and nad6 [ATMG00270] and nad7 [ATMG00510] and ATMG00070 and EMB1467 [AT5G37510] and AT5G11770 and AT1G16700 and CI51 [AT5G08530] and AT4G02580).
- pmet_cplx1_m [mitochondrion] + 9.1105e-08 prot_O22769 [cytosol] + 9.1105e-08 prot_P60497 [cytosol] + 9.1105e-08 prot_P92533 [cytosol] + 9.1105e-08 prot_P93306 [cytosol] + 9.1105e-08 prot_P93313 [cytosol] + 9.1105e-08 prot_Q42577 [cytosol] + 9.1105e-08 prot_Q42599 [cytosol] + 9.1105e-08 prot_Q95748 [cytosol] + 9.1105e-08 prot_Q9FGI6 [cytosol] + 9.1105e-08 prot_Q9FNN5 [cytosol] -> NAD+ [mitochondrion] + Ubiquinol [mitochondrion] + 4 H+ [intermembraneSpace]. NADH dehydrogenase (Q) (No1), encoded by ATMG00990 and nad4 [ATMG00580] and nad6 [ATMG00270] and nad7 [ATMG00510] and ATMG00070 and EMB1467 [AT5G37510] and AT5G11770 and AT1G79010 and CI51 [AT5G08530] and AT4G02580.
- pmet_cplx1_m [mitochondrion] + 9.1105e-08 prot_O22769 [cytosol] + 9.1105e-08 prot_P60497 [cytosol] + 9.1105e-08 prot_P92533 [cytosol] + 9.1105e-08 prot_P93306 [cytosol] + 9.1105e-08 prot_Q42577 [cytosol] + 9.1105e-08 prot_Q42599 [cytosol] + 9.1105e-08 prot_Q95748 [cytosol] + 9.1105e-08 prot_Q9FGI6 [cytosol] + 9.1105e-08 prot_Q9FNN5 [cytosol] + 9.1105e-08 prot_Q04614 [cytosol] -> NAD+ [mitochondrion] + Ubiquinol [mitochondrion] + 4 H+ [intermembraneSpace]. NADH dehydrogenase (Q) (No2), encoded by ATMG00990 and nad4 [ATMG00580] and nad6 [ATMG00270] and nad7 [ATMG00510] and ATMG00070 and EMB1467 [AT5G37510] and AT5G11770 and AT1G79010 and CI51 [AT5G08530] and AT4G02580.
- pmet_cplx1_m [mitochondrion] + 9.1105e-08 prot_O22769 [cytosol] + 9.1105e-08 prot_P60497 [cytosol] + 9.1105e-08 prot_P92533 [cytosol] + 9.1105e-08 prot_P93306 [cytosol] + 9.1105e-08 prot_P93313 [cytosol] + 9.1105e-08 prot_Q42577 [cytosol] + 9.1105e-08 prot_Q95748 [cytosol] + 9.1105e-08 prot_Q9FGI6 [cytosol] + 9.1105e-08 prot_Q9FNN5 [cytosol] + 9.1105e-08 prot_Q9FX83 [cytosol] -> NAD+ [mitochondrion] + Ubiquinol [mitochondrion] + 4 H+ [intermembraneSpace]. NADH dehydrogenase (Q) (No3), encoded by ATMG00990 and nad4 [ATMG00580] and nad6 [ATMG00270] and nad7 [ATMG00510] and ATMG00070 and EMB1467 [AT5G37510] and AT5G11770 and AT1G79010 and CI51 [AT5G08530] and AT4G02580.
- pmet_cplx1_m [mitochondrion] + 9.1105e-08 prot_O22769 [cytosol] + 9.1105e-08 prot_P60497 [cytosol] + 9.1105e-08 prot_P92533 [cytosol] + 9.1105e-08 prot_P93306 [cytosol] + 9.1105e-08 prot_Q42577 [cytosol] + 9.1105e-08 prot_Q95748 [cytosol] + 9.1105e-08 prot_Q9FGI6 [cytosol] + 9.1105e-08 prot_Q9FNN5 [cytosol] + 9.1105e-08 prot_Q04614 [cytosol] + 9.1105e-08 prot_Q9FX83 [cytosol] -> NAD+ [mitochondrion] + Ubiquinol [mitochondrion] + 4 H+ [intermembraneSpace]. NADH dehydrogenase (Q) (No4), encoded by ATMG00990 and nad4 [ATMG00580] and nad6 [ATMG00270] and nad7 [ATMG00510] and ATMG00070 and EMB1467 [AT5G37510] and AT5G11770 and AT1G79010 and CI51 [AT5G08530] and AT4G02580.
- Glycolate + O2 -> pmet_GCAO_p in the peroxisome. GCA oxidase (arm), encoded by GOX1 [AT3G14420] or GOX2 [AT3G14415] or HAOX2 [AT3G14150] or GOX3 [AT4G18360].
- 2 Hydrogen peroxide -> pmet_CAT_p in the peroxisome. Catalase (arm), encoded by CAT3 [AT1G20620] or CAT1 [AT1G20630] or CAT2 [AT4G35090].
- Glyoxylate + L-Glutamate -> pmet_GGAT_p in the peroxisome. Glu:GLX aminotransferase (arm), encoded by GGT1 [AT1G23310] or AOAT2 [AT1G70580].
- H+ + Glycine + Lipoylprotein -> pmet_GlyDH_m in the mitochondrion. Gly dehydrogenase (arm), encoded by GLDP1 [AT4G33010] or GLDP2 [AT2G26080].
- NAD+ + Dihydrolipolprotein -> pmet_DHLDH1_m in the mitochondrion. DHL dehydrogenase (arm), encoded by mtLPD1 [AT1G48030] or mtLPD2 [AT3G17240].
- H2O + Glycine + 5,10-Methylenetetrahydrofolate -> pmet_GlyHMT_m in the mitochondrion. Gly hydroxymethyltransferase (arm), encoded by SHM1 [AT4G37930] or SHM2 [AT5G26780].
- NAD+ + Malate -> pmet_MalDH1_p in the peroxisome. Mal dehydrogenase (arm), encoded by PMDH1 [AT2G22780] or PMDH2 [AT5G09660].
- H2O + Diphosphate -> pmet_PPIase_c in the cytosol. inorganic PPiase (arm), encoded by PPa3 [AT2G46860] or PPa1 [AT1G01050] or PPa4 [AT3G53620] or PPa2 [AT2G18230].
- pmet_PPIase_c + 2.2957e-05 prot_O82793 -> H+ + 2 Orthophosphate in the cytosol. inorganic PPiase (No1), encoded by PPa3 [AT2G46860].
- pmet_PPIase_c + 2.2957e-05 prot_Q93V56 -> H+ + 2 Orthophosphate in the cytosol. inorganic PPiase (No2), encoded by PPa1 [AT1G01050].
- pmet_PPIase_c + 2.2957e-05 prot_Q9LFF9 -> H+ + 2 Orthophosphate in the cytosol. inorganic PPiase (No3), encoded by PPa4 [AT3G53620].
- pmet_PPIase_c + 2.2957e-05 prot_P21216 -> H+ + 2 Orthophosphate in the cytosol. inorganic PPiase (No4), encoded by PPa2 [AT2G18230].
- H2O + CO2 -> pmet_HCO3DHA_c in the cytosol. HCO3 dehydratase (arm), encoded by ACA5 [AT1G08065] or ACA3 [AT5G04180] or ACA4 [AT4G20990] or ACA6 [AT4G21000] or ACA2 [AT2G28210] or ACA1 [AT3G52720] or BCA3 [AT1G23730] or CA2 [AT5G14740].
- pmet_HCO3DHA_c + 0.00086806 prot_F4HUC4 -> H+ + Bicarbonate in the cytosol. HCO3 dehydratase (No1), encoded by ACA5 [AT1G08065].
- Phosphoenolpyruvate + Bicarbonate -> pmet_PEPC2_c_REV in the cytosol. PEP carboxylase (reversible) (arm), encoded by PPC1 [AT1G53310] or PPC2 [AT2G42600] or PPC3 [AT3G14940] or PPC4 [AT1G68750].
- 4.0258e-06 prot_Q9MAH0 + pmet_PEPC2_c_REV -> Orthophosphate + Oxaloacetate in the cytosol. PEP carboxylase (reversible) (No1), encoded by PPC1 [AT1G53310].
- Adenosine triphosphate + Oxaloacetate -> pmet_PEPC1_c in the cytosol. PEP carboxylase (arm), encoded by PCK2 [AT5G65690] or PCK1 [AT4G37870].
- pmet_PEPC1_c + 7.3099e-06 prot_B5X574 -> Adenosine diphosphate + Phosphoenolpyruvate + CO2 in the cytosol. PEP carboxylase (No1), encoded by PCK2 [AT5G65690].
- H2O + Phosphoenolpyruvate -> pmet_Enol_c in the cytosol. Enolase (arm), encoded by ENOC [AT2G29560] or LOS2 [AT2G36530].
- pmet_Enol_c + 8.1531e-06 prot_Q9ZW34 -> 2-Phosphoglycerate in the cytosol. Enolase (No1), encoded by ENOC [AT2G29560].
- 2-Phosphoglycerate -> pmet_PGAM_c in the cytosol. PGA mutase (arm), encoded by AT3G50520 or iPGAM1 [AT1G09780] or iPGAM2 [AT3G08590].
- pmet_PGAM_c + 6.4004e-07 prot_Q9SCS3 -> (R)-3-phosphoglycerate in the cytosol. PGA mutase (No1), encoded by AT3G50520.
- Adenosine triphosphate + (R)-3-phosphoglycerate -> pmet_PGAK_c in the cytosol. PGA kinase (arm), encoded by PGK1 [AT3G12780] or PGK [AT1G79550].
- 3.3307e-06 prot_Q9LD57 + pmet_PGAK_c -> Adenosine diphosphate + 3-Phospho-D-glyceroyl phosphate in the cytosol. PGA kinase (No1), encoded by PGK1 [AT3G12780].
- Adenosine diphosphate + 3-Phospho-D-glyceroyl phosphate -> pmet_PGAK_c_REV in the cytosol. PGA kinase (reversible) (arm), encoded by PGK1 [AT3G12780] or PGK [AT1G79550].
- 1.055e-07 prot_Q9LD57 + pmet_PGAK_c_REV -> Adenosine triphosphate + (R)-3-phosphoglycerate in the cytosol. PGA kinase (reversible) (No1), encoded by PGK1 [AT3G12780].
- (R)-3-phosphoglycerate -> pmet_PGAM_c_REV in the cytosol. PGA mutase (reversible) (arm), encoded by AT3G50520 or iPGAM1 [AT1G09780] or iPGAM2 [AT3G08590].
- 6.4004e-07 prot_Q9SCS3 + pmet_PGAM_c_REV -> 2-Phosphoglycerate in the cytosol. PGA mutase (reversible) (No1), encoded by AT3G50520.
- 2-Phosphoglycerate -> pmet_Enol_c_REV in the cytosol. Enolase (reversible) (arm), encoded by ENOC [AT2G29560] or LOS2 [AT2G36530].
- 1.2077e-06 prot_Q9ZW34 + pmet_Enol_c_REV -> H2O + Phosphoenolpyruvate in the cytosol. Enolase (reversible) (No1), encoded by ENOC [AT2G29560].
- Adenosine diphosphate + H+ + Phosphoenolpyruvate -> pmet_PyrK_c in the cytosol. Pyr kinase (arm), encoded by AT3G04050 or AT5G08570 or AT3G25960 or AT2G36580 or AT3G55650 or AT3G55810 or AT5G63680 or AT3G52990.
- pmet_PyrK_c + 2.3501e-07 prot_Q9SQQ7 -> Adenosine triphosphate + Pyruvate in the cytosol. Pyr kinase (No1), encoded by AT3G04050.
- Pyruvate + L-Aspartate -> pmet_AspAT2_c_REV in the cytosol. Asp aminotransferase (reversible) (arm), encoded by ACS12 [AT5G51690] or ACS10 [AT1G62960] or ASP4 [AT1G62800] or ASP2 [AT5G19550] or ASP3 [AT5G11520] or AAT [AT2G22250].
- 4.2735e-06 prot_Q8GYY0 + pmet_AspAT2_c_REV -> Oxaloacetate + L-Alanine in the cytosol. Asp aminotransferase (reversible) (No1), encoded by ACS12 [AT5G51690].
- L-Glutamine + L-Aspartate + L-Glutamate + L-Asparagine + L-Serine + L-Cysteine + L-Threonine + Glycine + L-Methionine + L-Proline + L-Alanine + L-Arginine + L-Lysine + L-Histidine + L-Isoleucine + L-Leucine + L-Phenylalanine + L-Tryptophan + L-Tyrosine + L-Valine -> in the cytosol. Amino acid composition, no gene assigned.
- 89.944 L-Glutamine + 177.273 L-Aspartate + 204.215 L-Glutamate + 123.769 L-Asparagine + 258.788 L-Serine + 54.5962 L-Cysteine + 239.812 L-Threonine + 479.829 Glycine + 58.978 L-Methionine + 189.552 L-Proline + 404.716 L-Alanine + 131.032 L-Arginine + 181.756 L-Lysine + 58.3276 L-Histidine + 157.603 L-Isoleucine + 278.566 L-Leucine + 116.959 L-Phenylalanine + 29.6005 L-Tryptophan + 82.5134 L-Tyrosine + 256.631 L-Valine -> protein in the cytosol. protein pseudoreaction, no gene assigned.
- Oxaloacetate + L-Alanine -> pmet_AspAT2_c in the cytosol. Asp aminotransferase (arm), encoded by ACS12 [AT5G51690] or ACS10 [AT1G62960] or ASP4 [AT1G62800] or ASP2 [AT5G19550] or ASP3 [AT5G11520] or AAT [AT2G22250].
- 4.8393e-07 prot_Q8GYY0 + pmet_AspAT2_c -> Pyruvate + L-Aspartate in the cytosol. Asp aminotransferase (No1), encoded by ACS12 [AT5G51690].
- Adenosine triphosphate + H2O + L-Glutamine + L-Aspartate -> pmet_AsnS_c in the cytosol. Asn synthase (arm), encoded by ASN2 [AT5G65010] or ASN3 [AT5G10240] or ASN1 [AT3G47340].
- pmet_AsnS_c + 0.0001634 prot_Q9LV77 -> H+ + Diphosphate + Adenosine 5-phosphate + L-Glutamate + L-Asparagine in the cytosol. Asn synthase (No1), encoded by ASN2 [AT5G65010].
- H+ + H2O + Adenosine 5-phosphate + 0.17525 prot_O80452 -> Ammonia + Inosine 5'phosphate in the cytosol. AMP deaminase (No1), encoded by FAC1 [AT2G38280].
- H2O + NAD+ + Inosine 5'phosphate -> pmet_IMPDH_c in the cytosol. IMP dehydrogenase (arm), encoded by AT1G79470 or AT1G16350.
- pmet_IMPDH_c + 0.00010684 prot_P47996 -> NADH + Xanthosine 5-phosphate in the cytosol. IMP dehydrogenase (No1), encoded by AT1G79470.
- Adenosine triphosphate + H2O + L-Glutamine + Xanthosine 5-phosphate + 0.00064599 prot_Q9CAD1 -> H+ + Diphosphate + Adenosine 5-phosphate + L-Glutamate + Guanosine 5-phosphate in the cytosol. GMP synthase (No1), encoded by AT1G63660.
- Adenosine triphosphate + Adenosine 5-phosphate -> pmet_AMPK_c in the cytosol. adenylate kinase (arm), encoded by ADK [AT2G37250] or AT5G50370 or ADK1 [AT5G63400].
- pmet_AMPK_c + 5.5556e-06 prot_Q9ZUU1 -> 2 Adenosine diphosphate in the cytosol. adenylate kinase (No1), encoded by ADK [AT2G37250].
- pmet_AMPK_c + 5.5556e-06 prot_Q9FK35 -> 2 Adenosine diphosphate in the cytosol. adenylate kinase (No2), encoded by AT5G50370.
- pmet_AMPK_c + 5.5556e-06 prot_O82514 -> 2 Adenosine diphosphate in the cytosol. adenylate kinase (No3), encoded by ADK1 [AT5G63400].
- Adenosine triphosphate + H+ + Guanosine 5-phosphate -> pmet_GMPK_c in the cytosol. guanylate kinase (arm), encoded by GK-1 [AT2G41880] or AGK2 [AT3G57550].
- pmet_GMPK_c + 3.9683e-06 prot_P93757 -> Adenosine diphosphate + Guanosine diphosphate in the cytosol. guanylate kinase (No1), encoded by GK-1 [AT2G41880].
- Reduced thioredoxin + Guanosine diphosphate -> pmet_GDPR_c in the cytosol. Ribonucleoside-diphosphate reductase (arm), encoded by (RNR1 [AT2G21790] and RNR2A [AT3G23580]) or (RNR1 [AT2G21790] and TSO2 [AT3G27060]).
- 0.00095785 prot_P50651 + 0.00095785 prot_Q9SJ20 + pmet_GDPR_c -> H2O + Oxidized thioredoxin + 2-Deoxyguanosine 5-diphosphate in the cytosol. Ribonucleoside-diphosphate reductase (No1), encoded by RNR1 [AT2G21790] and RNR2A [AT3G23580].
- NADPH + Oxidized thioredoxin -> pmet_TRXR_c in the cytosol. Thioredoxin reductase (arm), encoded by NTRB [AT4G35460] or NTRA [AT2G17420] or NTRC [AT2G41680].
- pmet_TRXR_c + 0.00079365 prot_Q39243 -> NADP+ + Reduced thioredoxin in the cytosol. Thioredoxin reductase (No1), encoded by NTRB [AT4G35460].
- Adenosine diphosphate + H+ + Reduced thioredoxin -> pmet_ADPR_c in the cytosol. Ribonucleoside-diphosphate reductase (arm), encoded by (RNR1 [AT2G21790] and RNR2A [AT3G23580]) or (RNR1 [AT2G21790] and TSO2 [AT3G27060]).
- pmet_ADPR_c + 0.00095785 prot_P50651 + 0.00095785 prot_Q9SJ20 -> H2O + Oxidized thioredoxin + 2-Deoxyadenosine 5-diphosphate in the cytosol. Ribonucleoside-diphosphate reductase (No1), encoded by RNR1 [AT2G21790] and RNR2A [AT3G23580].
- Adenosine triphosphate + 2-Deoxyadenosine 5-diphosphate -> pmet_dADPK_c in the cytosol. Nucleoside-diphosphate kinase (arm), encoded by NDPK1 [AT4G09320] or NDPK2 [AT5G63310].
- 1.0522e-06 prot_P39207 + pmet_dADPK_c -> Adenosine diphosphate + 2-Deoxyadenosine 5-triphosphate in the cytosol. Nucleoside-diphosphate kinase (No1), encoded by NDPK1 [AT4G09320].
- 1.19467 2-Deoxyadenosine 5-triphosphate + 0.708227 2-Deoxycytidine 5-triphosphate + 0.651644 2-Deoxyguanosine 5-triphosphate + 1.21555 2-Deoxythymidine 5-triphosphate -> DNA in the cytosol. DNA pseudoreaction, no gene assigned.
- 1.0522e-06 prot_O64903 + pmet_dADPK_c -> Adenosine diphosphate + 2-Deoxyadenosine 5-triphosphate in the cytosol. Nucleoside-diphosphate kinase (No2), encoded by NDPK2 [AT5G63310].
- pmet_ADPR_c + 0.00095785 prot_Q9SJ20 + 0.00095785 prot_Q9LSD0 -> H2O + Oxidized thioredoxin + 2-Deoxyadenosine 5-diphosphate in the cytosol. Ribonucleoside-diphosphate reductase (No2), encoded by RNR1 [AT2G21790] and TSO2 [AT3G27060].
- Reduced thioredoxin + Cytidine diphosphate -> pmet_CDPR_c in the cytosol. Ribonucleoside-diphosphate reductase (arm), encoded by (RNR1 [AT2G21790] and RNR2A [AT3G23580]) or (RNR1 [AT2G21790] and TSO2 [AT3G27060]).
- 0.00095785 prot_P50651 + 0.00095785 prot_Q9SJ20 + pmet_CDPR_c -> H2O + Oxidized thioredoxin + 2-Deoxycytidine 5-diphosphate in the cytosol. Ribonucleoside-diphosphate reductase (No1), encoded by RNR1 [AT2G21790] and RNR2A [AT3G23580].
- Adenosine triphosphate + 2-Deoxycytidine 5-diphosphate -> pmet_dCDPK_c in the cytosol. Nucleoside-diphosphate kinase (arm), encoded by NDPK1 [AT4G09320] or NDPK2 [AT5G63310].
- 1.0522e-06 prot_P39207 + pmet_dCDPK_c -> Adenosine diphosphate + 2-Deoxycytidine 5-triphosphate in the cytosol. Nucleoside-diphosphate kinase (No1), encoded by NDPK1 [AT4G09320].
- 1.0522e-06 prot_O64903 + pmet_dCDPK_c -> Adenosine diphosphate + 2-Deoxycytidine 5-triphosphate in the cytosol. Nucleoside-diphosphate kinase (No2), encoded by NDPK2 [AT5G63310].
- 0.00095785 prot_Q9SJ20 + 0.00095785 prot_Q9LSD0 + pmet_CDPR_c -> H2O + Oxidized thioredoxin + 2-Deoxycytidine 5-diphosphate in the cytosol. Ribonucleoside-diphosphate reductase (No2), encoded by RNR1 [AT2G21790] and TSO2 [AT3G27060].
- Uridine diphosphate + Reduced thioredoxin -> pmet_UDPR_c in the cytosol. Ribonucleoside-diphosphate reductase (arm), encoded by (RNR1 [AT2G21790] and RNR2A [AT3G23580]) or (RNR1 [AT2G21790] and TSO2 [AT3G27060]).
- 0.00095785 prot_P50651 + 0.00095785 prot_Q9SJ20 + pmet_UDPR_c -> H2O + Oxidized thioredoxin + 2-Deoxyuridine 5-diphosphate in the cytosol. Ribonucleoside-diphosphate reductase (No1), encoded by RNR1 [AT2G21790] and RNR2A [AT3G23580].
- Adenosine triphosphate + 2-Deoxyuridine 5-diphosphate -> pmet_dUDPK_c in the cytosol. Nucleoside-diphosphate kinase (arm), encoded by NDPK1 [AT4G09320] or NDPK2 [AT5G63310].
- 1.0522e-06 prot_P39207 + pmet_dUDPK_c -> Adenosine diphosphate + 2-Deoxyuridine 5-triphosphate in the cytosol. Nucleoside-diphosphate kinase (No1), encoded by NDPK1 [AT4G09320].
- H2O + 2-Deoxyuridine 5-triphosphate + 5.2411e-05 prot_Q9STG6 -> 2 H+ + Diphosphate + 2-Deoxyuridine 5-monophosphate in the cytosol. Deoxyuridine-triphosphatase (No1), encoded by DUT1 [AT3G46940].
- 5,10-Methylenetetrahydrofolate + 2-Deoxyuridine 5-monophosphate + 5.787e-06 prot_Q05762 -> Dihydrofolate + 2-Deoxythymidine 5-monophosphate in the cytosol. Thymidylate synthase (No1), encoded by THY-1 [AT2G16370].
- NADPH + Dihydrofolate + 4.5612e-06 prot_Q05762 -> NADP+ + 5,6,7,8-Tetrahydrofolate in the cytosol. Dihydrofolate reductase (No1), encoded by THY-1 [AT2G16370].
- 5,6,7,8-Tetrahydrofolate + L-Serine -> pmet_GlyHMT_c_REV in the cytosol. Gly hydroxymethyltransferase (reversible) (arm), encoded by SHM4 [AT4G13930] or EDA36 [AT4G13890].
- 1.7581e-05 prot_O23254 + pmet_GlyHMT_c_REV -> H2O + Glycine + 5,10-Methylenetetrahydrofolate in the cytosol. Gly hydroxymethyltransferase (reversible) (No1), encoded by SHM4 [AT4G13930].
- H2O + Glycine + 5,10-Methylenetetrahydrofolate -> pmet_GlyHMT_c in the cytosol. Gly hydroxymethyltransferase (arm), encoded by SHM4 [AT4G13930] or EDA36 [AT4G13890].
- pmet_GlyHMT_c + 5.5556e-05 prot_O23254 -> 5,6,7,8-Tetrahydrofolate + L-Serine in the cytosol. Gly hydroxymethyltransferase (No1), encoded by SHM4 [AT4G13930].
- Acetyl-Coenzyme A + L-Serine -> pmet_SerAcT_c in the cytosol. Ser O-acetyltransferase (arm), encoded by SERAT2;1 [AT1G55920] or ATSERAT3;1 [AT2G17640] or SERAT2;2 [AT3G13110] or SERAT3;2 [AT4G35640] or SERAT1;1 [AT5G56760].
- pmet_SerAcT_c + 2.356e-06 prot_Q42588 -> Coenzyme A + O-Acetyl-L-serine in the cytosol. Ser O-acetyltransferase (No1), encoded by SERAT2;1 [AT1G55920].
- O-Acetyl-L-serine + Hydrogen sulfide -> pmet_CysS_c in the cytosol. Cys synthase (arm), encoded by OASA1 [AT4G14880] or OASA2 [AT3G22460].
- pmet_CysS_c + 1.1973e-06 prot_P47998 -> H+ + L-Cysteine + Acetate in the cytosol. Cys synthase (No1), encoded by OASA1 [AT4G14880].
- pmet_CysS_c + 1.1973e-06 prot_Q9LJA0 -> H+ + L-Cysteine + Acetate in the cytosol. Cys synthase (No2), encoded by OASA2 [AT3G22460].
- pmet_SerAcT_c + 2.356e-06 prot_Q8S895 -> Coenzyme A + O-Acetyl-L-serine in the cytosol. Ser O-acetyltransferase (No2), encoded by ATSERAT3;1 [AT2G17640].
- pmet_SerAcT_c + 2.356e-06 prot_Q39218 -> Coenzyme A + O-Acetyl-L-serine in the cytosol. Ser O-acetyltransferase (No3), encoded by SERAT2;2 [AT3G13110].
- pmet_SerAcT_c + 2.356e-06 prot_Q8W2B8 -> Coenzyme A + O-Acetyl-L-serine in the cytosol. Ser O-acetyltransferase (No4), encoded by SERAT3;2 [AT4G35640].
- pmet_SerAcT_c + 2.356e-06 prot_Q42538 -> Coenzyme A + O-Acetyl-L-serine in the cytosol. Ser O-acetyltransferase (No5), encoded by SERAT1;1 [AT5G56760].
- L-Serine + 6.9444e-05 prot_Q2PGG3 -> Pyruvate + Ammonia in the cytosol. Ser racemase (No1), encoded by SR [AT4G11640].
- pmet_GlyHMT_c + 5.5556e-05 prot_Q9SVM4 -> 5,6,7,8-Tetrahydrofolate + L-Serine in the cytosol. Gly hydroxymethyltransferase (No2), encoded by EDA36 [AT4G13890].
- NADH + 5,10-Methylenetetrahydrofolate -> pmet_5M-THFOR_c in the cytosol. 5M-THF oxidoreductase (arm), encoded by MTHFR2 [AT2G44160] or MTHFR1 [AT3G59970].
- pmet_5M-THFOR_c + 1.7361e-06 prot_O80585 -> NAD+ + 5-Methyltetrahydrofolate in the cytosol. 5M-THF oxidoreductase (No1), encoded by MTHFR2 [AT2G44160].
- 5-Methyltetrahydrofolate + L-Homocysteine -> pmet_MetS_c in the cytosol. Met synthase (arm), encoded by MS3 [AT5G20980] or ATMS1 [AT5G17920] or MS2 [AT3G03780].
- pmet_MetS_c + 0.00061728 prot_Q0WNZ5 -> 5,6,7,8-Tetrahydrofolate + L-Methionine in the cytosol. Met synthase (No1), encoded by MS3 [AT5G20980].
- Adenosine triphosphate + H2O + L-Methionine -> pmet_MetAdT_c in the cytosol. Met adenosyltransferase (arm), encoded by SAM1 [AT1G02500] or MAT3 [AT2G36880] or SAM-2 [AT4G01850] or MTO3 [AT3G17390].
- pmet_MetAdT_c + 3.1458 prot_P23686 -> H+ + Orthophosphate + Diphosphate + Adenosylmethionine in the cytosol. Met adenosyltransferase (No1), encoded by SAM1 [AT1G02500].
- L-Homocysteine + Adenosylmethionine -> pmet_HCysMT_c in the cytosol. H-Cys S-Met-transf. (arm), encoded by HMT-1 [AT3G25900] or HMT2 [AT3G63250] or HMT3 [AT3G22740].
- pmet_HCysMT_c + 0.00073099 prot_Q9SDL7 -> L-Methionine + Adenosylhomocysteine in the cytosol. H-Cys S-Met-transf. (No1), encoded by HMT-1 [AT3G25900].
- H2O + Adenosylhomocysteine -> pmet_Cysase_c in the cytosol. aH-Cysase (arm), encoded by SAHH2 [AT3G23810] or HOG1 [AT4G13940].
- pmet_Cysase_c + 0.00035162 prot_Q9LK36 -> Adenosine + L-Homocysteine in the cytosol. aH-Cysase (No1), encoded by SAHH2 [AT3G23810].
- Adenosine triphosphate + Adenosine -> pmet_ADNK_c in the cytosol. ADN kinase (arm), encoded by ADK1 [AT3G09820] or ADK2 [AT5G03300].
- pmet_ADNK_c + 1.0893e-05 prot_Q9SF85 -> Adenosine diphosphate + H+ + Adenosine 5-phosphate in the cytosol. ADN kinase (No1), encoded by ADK1 [AT3G09820].
- pmet_ADNK_c + 1.0893e-05 prot_Q9LZG0 -> Adenosine diphosphate + H+ + Adenosine 5-phosphate in the cytosol. ADN kinase (No2), encoded by ADK2 [AT5G03300].
- H2O + Adenosine + 0.00069444 prot_Q9SJM7 -> H+ + D-Ribose + Adenine in the cytosol. ADN nucleosidase (No1), encoded by URH1 [AT2G36310].
- Adenine + 5-Phosphoribosyl 1-pyrophosphate -> pmet_ADPRPPT_c in the cytosol. AD PRPP-transferase (arm), encoded by APT4 [AT4G12440] or APT5 [AT5G11160] or APT3 [AT4G22570] or APT1 [AT1G27450] or APT2 [AT1G80050].